Fatty acid oxidation in Homo sapiens
Subsystem of starting_model (opencobra/cobratoolbox), a genome-scale metabolic model of Homo sapiens. It holds 29 reactions and 5 genes.

1. Beta oxidation of long chain fatty acid (FAOXC11)
   H2O + CoA + NAD+ + 4,8 dimethylnonanoyl-CoA -> H+ + NADH + Acetyl-CoA + 2,6 dimethylheptanoyl-CoA  (mitochondrion)
   Genes: ACADM

2. Beta oxidation of long chain fatty acid (FAOXC140)
   6 H2O + 6 CoA + 6 NAD+ + 6 FAD + Tetradecanoyl-CoA (n-C14:0CoA) -> 6 H+ + 6 NADH + 7 Acetyl-CoA + 6 FADH2  (mitochondrion)
   Genes: (ACADS) or (ACADM)

3. Beta oxidation of long chain fatty acid (odd chain) (FAOXC150m)
   6 H2O + 6 CoA + 6 NAD+ + 6 FAD + pentadecanoyl Coenzyme A -> 6 H+ + 6 NADH + 6 Acetyl-CoA + Propanoyl-CoA + 6 FADH2  (mitochondrion)
   Genes: (ACADS) or (ACADM)

4. Beta oxidation  fatty acid (FAOXC16180m)
   4 H2O + 4 CoA + 4 NAD+ + 3 FAD + Hexadecenoyl-CoA (n-C16:1CoA) -> 4 H+ + 4 NADH + 4 Acetyl-CoA + 3 FADH2 + Octanoyl-CoA (n-C8:0CoA)  (mitochondrion)
   Genes: (ACADS) or (ACADM)

5. Beta oxidation of med/long chain fatty acid (FAOXC80)
   3 H2O + 3 CoA + 3 NAD+ + 3 FAD + Octanoyl-CoA (n-C8:0CoA) -> 3 H+ + 3 NADH + 4 Acetyl-CoA + 3 FADH2  (mitochondrion)
   Genes: (ACADS) or (ACADM)

6. Beta oxidation of long chain fatty acid (odd chain) (FAOXC170m)
   7 H2O + 7 CoA + 7 NAD+ + 7 FAD + heptadecanoyl coa -> 7 H+ + 7 NADH + 7 Acetyl-CoA + Propanoyl-CoA + 7 FADH2  (mitochondrion)
   Genes: ACADM

7. Beta oxidation  fatty acid (FAOXC1811601m)
   5 H2O + 5 CoA + 5 NAD+ + 4 FAD + trans-Octadec-2-enoyl-CoA -> 5 H+ + 5 NADH + 5 Acetyl-CoA + 4 FADH2 + Octanoyl-CoA (n-C8:0CoA)  (mitochondrion)
   Genes: (ACADS) or (ACADM)

8. Beta oxidation  fatty acid (FAOXC1811602m)
   5 H2O + 5 CoA + 5 NAD+ + 4 FAD + vaccenyl coenzyme A -> 5 H+ + 5 NADH + 5 Acetyl-CoA + 4 FADH2 + Octanoyl-CoA (n-C8:0CoA)  (mitochondrion)
   Genes: (ACADS) or (ACADM)

9. Beta oxidation  fatty acid (FAOXC1811603m)
   5 H2O + 5 CoA + 5 NAD+ + 4 FAD + Octadecenoyl-CoA (n-C18:1CoA) -> 5 H+ + 5 NADH + 5 Acetyl-CoA + 4 FADH2 + Octanoyl-CoA (n-C8:0CoA)  (mitochondrion)
   Genes: (ACADM) or (ACADS)

10. Beta oxidation of fatty acid (FAOXC182806m)
   5 H2O + 5 CoA + 5 NAD+ + 3 FAD + linoleic coenzyme A -> 5 H+ + 5 NADH + 5 Acetyl-CoA + 3 FADH2 + Octanoyl-CoA (n-C8:0CoA)  (mitochondrion)
   Genes: (ACADM) or (ACADS)

11. Beta oxidation of fatty acid (FAOXC18280m)
   5 H2O + 5 CoA + 5 NAD+ + 3 FAD + linoelaidyl coenzyme A -> 5 H+ + 5 NADH + 5 Acetyl-CoA + 3 FADH2 + Octanoyl-CoA (n-C8:0CoA)  (mitochondrion)
   Genes: (ACADM) or (ACADS)

12. Beta oxidation of fatty acid (FAOXC183803m)
   5 H2O + 5 CoA + 5 NAD+ + 2 FAD + alpha-Linolenoyl-CoA -> 5 H+ + 5 NADH + 5 Acetyl-CoA + 2 FADH2 + Octanoyl-CoA (n-C8:0CoA)  (mitochondrion)
   Genes: (ACADM) or (ACADS)

13. Beta oxidation of long chain fatty acid (FAOXC200180m)
   H2O + CoA + NAD+ + FAD + arachidyl coenzyme A -> H+ + NADH + Acetyl-CoA + FADH2 + Stearoyl-CoA (n-C18:0CoA)  (mitochondrion)
   Genes: (ACADS) or (ACADM)

14. Beta oxidation of long chain fatty acid (FAOXC180)
   H2O + CoA + NAD+ + FAD + Stearoyl-CoA (n-C18:0CoA) -> H+ + NADH + Acetyl-CoA + FADH2 + Palmitoyl-CoA (n-C16:0CoA)  (mitochondrion)
   Genes: (ACADM) or (ACADM) or (ACADS) or (ACADS)

15. Beta oxidation of long chain fatty acid (FAOXC160)
   7 H2O + 7 CoA + 7 NAD+ + 7 FAD + Palmitoyl-CoA (n-C16:0CoA) -> 7 H+ + 7 NADH + 8 Acetyl-CoA + 7 FADH2  (mitochondrion)
   Genes: (ACADM) or (ACADS)

16. Beta oxidation of long chain fatty acid (FAOXC16080m)
   4 H2O + 4 CoA + 4 NAD+ + 4 FAD + Palmitoyl-CoA (n-C16:0CoA) -> 4 H+ + 4 NADH + 4 Acetyl-CoA + 4 FADH2 + Octanoyl-CoA (n-C8:0CoA)  (mitochondrion)
   Genes: (ACADS) or (ACADM)

17. Beta oxidation of fatty acid (FAOXC2031836m)
   H2O + CoA + NAD+ + FAD + dihomo-gamma-linolenyl coenzyme A -> H+ + NADH + Acetyl-CoA + FADH2 + gamma-linolenoyl-CoA(4-)  (mitochondrion)
   Genes: (ACADS) or (ACADM)

18. Beta oxidation of fatty acid (FAOXC183806m)
   2 O2 + 5 H2O + 5 CoA + 5 NAD+ + gamma-linolenoyl-CoA(4-) -> 5 H+ + 5 NADH + 5 Acetyl-CoA + 2 Hydrogen peroxide + Octanoyl-CoA (n-C8:0CoA)  (mitochondrion)
   Genes: (ACADM) or (ACADS)

19. Beta oxidation  fatty acid (FAOXC204184m)
   H2O + CoA + NAD+ + FAD + eicosatetranoyl coenzyme A -> H+ + NADH + Acetyl-CoA + FADH2 + stearidonyl coenzyme A  (mitochondrion)
   Genes: (ACADS) or (ACADM)

20. Beta oxidation of fatty acid (FAOXC18480m)
   5 H2O + 5 CoA + 5 NAD+ + FAD + stearidonyl coenzyme A -> 5 H+ + 5 NADH + 5 Acetyl-CoA + FADH2 + Octanoyl-CoA (n-C8:0CoA)  (mitochondrion)
   Genes: (ACADM) or (ACADS)

21. Beta oxidation of long chain fatty acid (FAOXC2242046m)
   H2O + CoA + NAD+ + FAD + adrenyl coenzyme A -> H+ + NADH + Acetyl-CoA + FADH2 + arachidonoyl-CoA(4-)  (mitochondrion)
   Genes: (ACADM) or (ACADS)

22. Beta oxidation of long chain fatty acid (FAOXC204)
   9 H2O + 9 CoA + 9 NAD+ + 5 FAD + arachidonoyl-CoA(4-) -> 9 H+ + 9 NADH + 10 Acetyl-CoA + 5 FADH2  (mitochondrion)
   Genes: (ACADS) or (ACADS) or (ACADM) or (ACADM)

23. Beta oxidation of fatty acid (FAOXC2251836m)
   2 H2O + 2 CoA + 2 NAD+ + docosa-4,7,10,13,16-pentaenoyl coenzyme A -> 2 H+ + 2 NADH + 2 Acetyl-CoA + gamma-linolenoyl-CoA(4-)  (mitochondrion)
   Genes: (ACADM) or (ACADS)

24. Beta oxidation of long chain fatty acid (FAOXC2252053m)
   O2 + H2O + CoA + NAD+ + docosa-4,7,10,13,16-pentaenoyl coenzyme A -> H+ + NADH + Acetyl-CoA + Hydrogen peroxide + timnodonyl coenzyme A  (mitochondrion)
   Genes: (ACADS) or (ACADM)

25. Beta oxidation of fatty acid (FAOXC2051843m)
   H2O + CoA + NAD+ + timnodonyl coenzyme A -> H+ + NADH + Acetyl-CoA + stearidonyl coenzyme A  (mitochondrion)
   Genes: (ACADM) or (ACADS)

26. Beta oxidation of long chain fatty acid (FAOXC226)
   10 H2O + 10 CoA + 10 NAD+ + 4 FAD + cervonyl coenzyme A -> 10 H+ + 10 NADH + 11 Acetyl-CoA + 4 FADH2  (mitochondrion)
   Genes: (ACADS) or (ACADM)

27. Beta oxidation of long chain fatty acid (FAOXC226205m)
   H2O + CoA + NAD+ + cervonyl coenzyme A -> H+ + NADH + Acetyl-CoA + timnodonyl coenzyme A  (mitochondrion)
   Genes: (ACADS) or (ACADM)

28. Electron transfer flavoprotein (ETF)
   FADH2 + Electron transfer flavoprotein oxidized -> FAD + Electron transfer flavoprotein reduced  (mitochondrion)
   Genes: (ETFB) and (ETFA) or (ETFB) and (ETFA)

29. Electron transfer flavoprotein-ubiquinone oxidoreductase (ETFQO)
   ubiquinone-10 + Electron transfer flavoprotein reduced -> Ubiquinol-10 + Electron transfer flavoprotein oxidized  (mitochondrion)
   Genes: ETFDH